Thiamine metabolism in Rhodovulum sulfidophilum
Subsystem of KBase model GCF_001548075.1, a genome-scale metabolic model of Rhodovulum sulfidophilum. It holds 7 reactions and 6 genes.
The model file names no subsystems; reactions are grouped by the subsystem or pathway that their identifiers have in BiGG, VMH, KEGG or MetaCyc, so a group may be only a fragment of its pathway.

reaction | equation | compartment | EC | gene rule | PMID
ATP:4-amino-5-hydroxymethyl-2-methylpyrimidine 5-phosphotransferase | ATP + Toxopyrimidine ⇌ ADP + H+ + 4-Amino-5-phosphomethyl-2-methylpyrimidine | cytosol | 2.7.1.49 | NHU_RS07295 | -
ATP:4-amino-2-methyl-5-phosphomethylpyrimidine phosphotransferase | ATP + H+ + 4-Amino-5-phosphomethyl-2-methylpyrimidine ⇌ ADP + 4-Amino-2-methyl-5-diphosphomethylpyrimidine | cytosol | 2.7.4.7 | NHU_RS07295 | -
2-methyl-4-amino-5-hydroxymethylpyrimidine-diphosphate:4-methyl-5-(2-phosphoethyl)-thiazole 2-methyl-4-aminopyridine-5-methenyltransferase | 4-Methyl-5--2-phosphoethyl-thiazole + 4-Amino-2-methyl-5-diphosphomethylpyrimidine ⇌ PPi + Thiamine phosphate | cytosol | 2.5.1.3 | NHU_RS11300 | -
ATP:thiamin-phosphate phosphotransferase | ATP + H+ + Thiamine phosphate → ADP + TPP | cytosol | 2.7.4.16 | - | -
ATP:thiamine diphosphotransferase | ATP + Thiamin ⇌ AMP + TPP + H+ | cytosol | 2.7.6.2 | NHU_RS01740 | -
1-Deoxy-D-xylulose-5-phosphate pyruvate-lyase (carboxylating) | Pyruvate + H+ + Glyceraldehyde3-phosphate → CO2 + 1-deoxy-D-xylulose5-phosphate | cytosol | 2.2.1.7 | NHU_RS18740 and NHU_RS20320 | -
ATP:4-methyl-5-(2-hydroxyethyl)-thiazole 2-phosphotransferase | ATP + 4-Methyl-5--2-hydroxyethyl-thiazole ⇌ ADP + H+ + 4-Methyl-5--2-phosphoethyl-thiazole | cytosol | 2.7.1.50 | NHU_RS11295 | -

Genes: NHU_RS11300, NHU_RS07295, NHU_RS01740, NHU_RS18740, NHU_RS20320, NHU_RS11295